A KEGG organism pathway
Organism: Syntrophomonas wolfei (Prokaryotes > Bacteria > Clostridia > Syntrophomonas)
Genes are placed on KEGG's reference pathway by orthology. The organism may not use every step.

Reaction sequence 1
Step 1: Acetyl-[acyl-carrier protein] + Malonyl-[acyl-carrier protein] => Acetoacetyl-[acp]. Acetyl-[acyl-carrier protein] + Malonyl-[acyl-carrier protein] <=> Acetoacetyl-[acp] + CO2 + Acyl-carrier protein (R04355, EC 2.3.1.179). Catalysed by 3-oxoacyl-[acyl-carrier-protein] synthase II: Swol_1848.
Step 2: Acetoacetyl-[acp] => (3R)-3-Hydroxybutanoyl-[acyl-carrier protein]. (3R)-3-Hydroxybutanoyl-[acyl-carrier protein] + NADP+ <=> Acetoacetyl-[acp] + NADPH + H+ (R04533, EC 1.1.1.100). Catalysed by 3-oxoacyl-[acyl-carrier protein] reductase: Swol_1850, Swol_1910.
Step 3: (3R)-3-Hydroxybutanoyl-[acyl-carrier protein] => But-2-enoyl-[acyl-carrier protein]. (3R)-3-Hydroxybutanoyl-[acyl-carrier protein] <=> But-2-enoyl-[acyl-carrier protein] + H2O (R04428, EC 4.2.1.59). Catalysed by 3-hydroxyacyl-[acyl-carrier-protein] dehydratase: Swol_1847.
Step 4: But-2-enoyl-[acyl-carrier protein] => Butyryl-[acp]. Butyryl-[acp] + NAD+ <=> But-2-enoyl-[acyl-carrier protein] + NADH + H+ (R04429, EC 1.3.1.9). Catalysed by enoyl-[acyl-carrier protein] reductase II: Swol_1852.
Step 5: Butyryl-[acp] + Malonyl-[acyl-carrier protein] => 3-Oxohexanoyl-[acp]. Butyryl-[acp] + Malonyl-[acyl-carrier protein] <=> 3-Oxohexanoyl-[acp] + CO2 + Acyl-carrier protein (R04952, EC 2.3.1.179). Catalysed by 3-oxoacyl-[acyl-carrier-protein] synthase II: Swol_1848.
Step 6: 3-Oxohexanoyl-[acp] => (3R)-3-Hydroxyhexanoyl-[acyl-carrier protein]. (3R)-3-Hydroxyhexanoyl-[acyl-carrier protein] + NADP+ <=> 3-Oxohexanoyl-[acp] + NADPH + H+ (R04953, EC 1.1.1.100). Catalysed by 3-oxoacyl-[acyl-carrier protein] reductase: Swol_1850, Swol_1910.
Step 7: (3R)-3-Hydroxyhexanoyl-[acyl-carrier protein] => trans-Hex-2-enoyl-[acp]. (3R)-3-Hydroxyhexanoyl-[acyl-carrier protein] <=> trans-Hex-2-enoyl-[acp] + H2O (R04954, EC 4.2.1.59). Catalysed by 3-hydroxyacyl-[acyl-carrier-protein] dehydratase: Swol_1847.
Step 8: trans-Hex-2-enoyl-[acp] => Hexanoyl-[acp]. Hexanoyl-[acp] + NAD+ <=> trans-Hex-2-enoyl-[acp] + NADH + H+ (R04955, EC 1.3.1.9). Catalysed by enoyl-[acyl-carrier protein] reductase II: Swol_1852.
Step 9: Hexanoyl-[acp] + Malonyl-[acyl-carrier protein] => 3-Oxooctanoyl-[acp]. Hexanoyl-[acp] + Malonyl-[acyl-carrier protein] <=> 3-Oxooctanoyl-[acp] + CO2 + Acyl-carrier protein (R04957, EC 2.3.1.179). Catalysed by 3-oxoacyl-[acyl-carrier-protein] synthase II: Swol_1848.
Step 10: 3-Oxooctanoyl-[acp] => (3R)-3-Hydroxyoctanoyl-[acyl-carrier protein]. (3R)-3-Hydroxyoctanoyl-[acyl-carrier protein] + NADP+ <=> 3-Oxooctanoyl-[acp] + NADPH + H+ (R04536, EC 1.1.1.100). Catalysed by 3-oxoacyl-[acyl-carrier protein] reductase: Swol_1850, Swol_1910.
Step 11: (3R)-3-Hydroxyoctanoyl-[acyl-carrier protein] => trans-Oct-2-enoyl-[acp]. (3R)-3-Hydroxyoctanoyl-[acyl-carrier protein] <=> trans-Oct-2-enoyl-[acp] + H2O (R04537, EC 4.2.1.59). Catalysed by 3-hydroxyacyl-[acyl-carrier-protein] dehydratase: Swol_1847.
Step 12: trans-Oct-2-enoyl-[acp] => Octanoyl-[acp]. Octanoyl-[acp] + NAD+ <=> trans-Oct-2-enoyl-[acp] + NADH + H+ (R04958, EC 1.3.1.9). Catalysed by enoyl-[acyl-carrier protein] reductase II: Swol_1852.
Step 13: Octanoyl-[acp] + Malonyl-[acyl-carrier protein] => 3-Oxodecanoyl-[acp]. Octanoyl-[acp] + Malonyl-[acyl-carrier protein] <=> 3-Oxodecanoyl-[acp] + CO2 + Acyl-carrier protein (R04960, EC 2.3.1.179). Catalysed by 3-oxoacyl-[acyl-carrier-protein] synthase II: Swol_1848.
Step 14: 3-Oxodecanoyl-[acp] => (3R)-3-Hydroxydecanoyl-[acyl-carrier protein]. (3R)-3-Hydroxydecanoyl-[acyl-carrier protein] + NADP+ <=> 3-Oxodecanoyl-[acp] + NADPH (R04534, EC 1.1.1.100). Catalysed by 3-oxoacyl-[acyl-carrier protein] reductase: Swol_1850, Swol_1910.
Step 15: (3R)-3-Hydroxydecanoyl-[acyl-carrier protein] => trans-Dec-2-enoyl-[acp]. (3R)-3-Hydroxydecanoyl-[acyl-carrier protein] <=> trans-Dec-2-enoyl-[acp] + H2O (R04535, EC 4.2.1.59). Catalysed by 3-hydroxyacyl-[acyl-carrier-protein] dehydratase: Swol_1847.
Step 16: trans-Dec-2-enoyl-[acp] => Decanoyl-[acp]. Decanoyl-[acp] + NAD+ <=> trans-Dec-2-enoyl-[acp] + NADH + H+ (R04961, EC 1.3.1.9). Catalysed by enoyl-[acyl-carrier protein] reductase II: Swol_1852.
Step 17: Decanoyl-[acp] + Malonyl-[acyl-carrier protein] => 3-Oxododecanoyl-[acp]. Decanoyl-[acp] + Malonyl-[acyl-carrier protein] <=> 3-Oxododecanoyl-[acp] + CO2 + Acyl-carrier protein (R04963, EC 2.3.1.179). Catalysed by 3-oxoacyl-[acyl-carrier-protein] synthase II: Swol_1848.
Step 18: 3-Oxododecanoyl-[acp] => (3R)-3-Hydroxydodecanoyl-[acyl-carrier protein]. (3R)-3-Hydroxydodecanoyl-[acyl-carrier protein] + NADP+ <=> 3-Oxododecanoyl-[acp] + NADPH + H+ (R04964, EC 1.1.1.100). Catalysed by 3-oxoacyl-[acyl-carrier protein] reductase: Swol_1850, Swol_1910.
Step 19: (3R)-3-Hydroxydodecanoyl-[acyl-carrier protein] => trans-Dodec-2-enoyl-[acp]. (3R)-3-Hydroxydodecanoyl-[acyl-carrier protein] <=> trans-Dodec-2-enoyl-[acp] + H2O (R04965, EC 4.2.1.59). Catalysed by 3-hydroxyacyl-[acyl-carrier-protein] dehydratase: Swol_1847.
Step 20: trans-Dodec-2-enoyl-[acp] => Dodecanoyl-[acyl-carrier protein]. Dodecanoyl-[acyl-carrier protein] + NAD+ <=> trans-Dodec-2-enoyl-[acp] + NADH + H+ (R04724, EC 1.3.1.9). Catalysed by enoyl-[acyl-carrier protein] reductase II: Swol_1852.
Step 21: Dodecanoyl-[acyl-carrier protein] + Malonyl-[acyl-carrier protein] => 3-Oxotetradecanoyl-[acp]. Dodecanoyl-[acyl-carrier protein] + Malonyl-[acyl-carrier protein] <=> 3-Oxotetradecanoyl-[acp] + CO2 + Acyl-carrier protein (R04726, EC 2.3.1.179). Catalysed by 3-oxoacyl-[acyl-carrier-protein] synthase II: Swol_1848.
Step 22: 3-Oxotetradecanoyl-[acp] => (3R)-3-Hydroxytetradecanoyl-[acyl-carrier protein]. (3R)-3-Hydroxytetradecanoyl-[acyl-carrier protein] + NADP+ <=> 3-Oxotetradecanoyl-[acp] + NADPH + H+ (R04566, EC 1.1.1.100). Catalysed by 3-oxoacyl-[acyl-carrier protein] reductase: Swol_1850, Swol_1910.
Step 23: (3R)-3-Hydroxytetradecanoyl-[acyl-carrier protein] => trans-Tetradec-2-enoyl-[acp]. (3R)-3-Hydroxytetradecanoyl-[acyl-carrier protein] <=> trans-Tetradec-2-enoyl-[acp] + H2O (R04568, EC 4.2.1.59). Catalysed by 3-hydroxyacyl-[acyl-carrier-protein] dehydratase: Swol_1847.
Step 24: trans-Tetradec-2-enoyl-[acp] => Tetradecanoyl-[acp]. Tetradecanoyl-[acp] + NAD+ <=> trans-Tetradec-2-enoyl-[acp] + NADH + H+ (R04966, EC 1.3.1.9). Catalysed by enoyl-[acyl-carrier protein] reductase II: Swol_1852.
Step 25: Tetradecanoyl-[acp] + Malonyl-[acyl-carrier protein] => 3-Oxohexadecanoyl-[acp]. Tetradecanoyl-[acp] + Malonyl-[acyl-carrier protein] <=> 3-Oxohexadecanoyl-[acp] + CO2 + Acyl-carrier protein (R04968, EC 2.3.1.179). Catalysed by 3-oxoacyl-[acyl-carrier-protein] synthase II: Swol_1848.
Step 26: 3-Oxohexadecanoyl-[acp] => (3R)-3-Hydroxypalmitoyl-[acyl-carrier protein]. (3R)-3-Hydroxypalmitoyl-[acyl-carrier protein] + NADP+ <=> 3-Oxohexadecanoyl-[acp] + NADPH + H+ (R04543, EC 1.1.1.100). Catalysed by 3-oxoacyl-[acyl-carrier protein] reductase: Swol_1850, Swol_1910.
Step 27: (3R)-3-Hydroxypalmitoyl-[acyl-carrier protein] => trans-Hexadec-2-enoyl-[acp]. (3R)-3-Hydroxypalmitoyl-[acyl-carrier protein] <=> trans-Hexadec-2-enoyl-[acp] + H2O (R04544, EC 4.2.1.59). Catalysed by 3-hydroxyacyl-[acyl-carrier-protein] dehydratase: Swol_1847.
Step 28: trans-Hexadec-2-enoyl-[acp] => Hexadecanoyl-[acp]. Hexadecanoyl-[acp] + NAD+ <=> trans-Hexadec-2-enoyl-[acp] + NADH + H+ (R04969, EC 1.3.1.9). Catalysed by enoyl-[acyl-carrier protein] reductase II: Swol_1852.

Reaction sequence 2 (genes listed for only part of it)
Step 1: Acetyl-CoA => Malonyl-CoA. ATP + Acetyl-CoA + HCO3- <=> ADP + Orthophosphate + Malonyl-CoA (R00742, EC 6.4.1.2). Catalysed by acetyl-CoA carboxylase, biotin carboxylase subunit: Swol_0559; acetyl-CoA carboxylase carboxyl transferase subunit alpha: Swol_1845; acetyl-CoA carboxylase carboxyl transferase subunit beta: Swol_1846.
Step 2: Malonyl-CoA => Malonyl-[acyl-carrier protein]. Malonyl-CoA + Acyl-carrier protein <=> CoA + Malonyl-[acyl-carrier protein] (R01626, EC 2.3.1.39). Catalysed by [acyl-carrier-protein] S-malonyltransferase: Swol_1851.
Step 3: From the substrate of step 1: Acetyl-CoA => Acetyl-[acyl-carrier protein]. Reaction R01624. No gene is listed for this step.
Step 4: Acetyl-[acyl-carrier protein] + Malonyl-[acyl-carrier protein] => Acetoacetyl-[acp]. Reaction R04355 (Swol_1848), as in step 1 of reaction sequence 1.
* Alternative to steps 3-4: Acetyl-CoA + Malonyl-[acyl-carrier protein] => Acetoacetyl-[acp]. Acetyl-CoA + Malonyl-[acyl-carrier protein] <=> Acetoacetyl-[acp] + CoA + CO2 (R10707, EC 2.3.1.180). Catalysed by 3-oxoacyl-[acyl-carrier-protein] synthase III: Swol_1853.

Further reactions
* 3-Oxohexanoyl-CoA <=> Butanoyl-CoA + Acetyl-CoA. Acetyl-CoA + Butanoyl-CoA <=> CoA + 3-Oxohexanoyl-CoA (R01177, EC 2.3.1.9). Catalysed by acetyl-CoA C-acetyltransferase: Swol_0308, Swol_0675, Swol_0789, Swol_1486, Swol_1934, Swol_2051.
* Acetoacetyl-CoA <=> Acetyl-CoA. 2 Acetyl-CoA <=> CoA + Acetoacetyl-CoA (R00238, EC 2.3.1.9). Catalysed by acetyl-CoA C-acetyltransferase: Swol_0308, Swol_0675, Swol_0789, Swol_1486, Swol_1934, Swol_2051.
* Hexadecanoyl-[acp] => 3-Oxostearoyl-[acp]. Hexadecanoyl-[acp] + Malonyl-[acyl-carrier protein] <=> 3-Oxostearoyl-[acp] + Acyl-carrier protein + CO2 (R07762, EC 2.3.1.179). Catalysed by 3-oxoacyl-[acyl-carrier-protein] synthase II: Swol_1848.
* 3-Oxostearoyl-[acp] => (3R)-3-Hydroxyoctadecanoyl-[acyl-carrier protein]. 3-Oxostearoyl-[acp] + NADPH + H+ <=> (3R)-3-Hydroxyoctadecanoyl-[acyl-carrier protein] + NADP+ (R07763, EC 1.1.1.100). Catalysed by 3-oxoacyl-[acyl-carrier protein] reductase: Swol_1850, Swol_1910.
* (3R)-3-Hydroxyoctadecanoyl-[acyl-carrier protein] => (2E)-Octadecenoyl-[acp]. (3R)-3-Hydroxyoctadecanoyl-[acyl-carrier protein] <=> (2E)-Octadecenoyl-[acp] + H2O (R07764, EC 2.3.1.-, 4.2.1.-). Catalysed by 3-hydroxyacyl-[acyl-carrier-protein] dehydratase: Swol_1847.
* (2E)-Octadecenoyl-[acp] => Octadecanoyl-[acyl-carrier protein]. (2E)-Octadecenoyl-[acp] + NADH + H+ <=> Octadecanoyl-[acyl-carrier protein] + NAD+ (R07765, EC 1.3.1.9). Catalysed by enoyl-[acyl-carrier protein] reductase II: Swol_1852.

The pathway described above: Fatty acid metabolism - Syntrophomonas wolfei
KEGG pathway swo01212
Class: Pathway map

Modules complete in this genome
* Fatty acid biosynthesis, elongation (M00083)

Related pathways
* Citrate cycle (TCA cycle)
